# Biosynthesis of secondary metabolites - Anoxybacterium hadale
KEGG pathway ahad01110
Organism: Anoxybacterium hadale (Prokaryotes > Bacteria > Clostridia > Anoxybacterium)
Genes are placed on KEGG's reference pathway by orthology. The organism may not use every step.
Only part of this genome's gene assignments is listed here.
Class: Pathway map

## Valine/isoleucine biosynthesis, pyruvate => valine / 2-oxobutanoate => isoleucine (module M00019, complete in this genome)
1) Pyruvate <=> (S)-2-Acetolactate. (S)-2-Acetolactate + CO2 <=> 2 Pyruvate (R00226, EC 2.2.1.6). Catalysed by acetolactate synthase I/III small subunit: ilvN (FRZ06_10705), ilvN (FRZ06_11075), ilvN (FRZ06_11080).
2) (S)-2-Acetolactate <=> 3-Hydroxy-3-methyl-2-oxobutanoic acid (R05071, EC 1.1.1.86). Catalysed by ketol-acid reductoisomerase: ilvC (FRZ06_06990).
3) 3-Hydroxy-3-methyl-2-oxobutanoic acid <=> (R)-2,3-Dihydroxy-3-methylbutanoate. (R)-2,3-Dihydroxy-3-methylbutanoate + NADP+ <=> 3-Hydroxy-3-methyl-2-oxobutanoic acid + NADPH + H+ (R04440, EC 1.1.1.86). Catalysed by ketol-acid reductoisomerase: ilvC.
Alternative to steps 2-3: (S)-2-Acetolactate => (R)-2,3-Dihydroxy-3-methylbutanoate. (R)-2,3-Dihydroxy-3-methylbutanoate + NADP+ <=> (S)-2-Acetolactate + NADPH + H+ (R04439, EC 1.1.1.86). Catalysed by ketol-acid reductoisomerase: ilvC.
4) (R)-2,3-Dihydroxy-3-methylbutanoate <=> 3-Methyl-2-oxobutanoic acid. (R)-2,3-Dihydroxy-3-methylbutanoate <=> 3-Methyl-2-oxobutanoic acid + H2O (R04441, EC 4.2.1.9). Catalysed by dihydroxy-acid dehydratase: ilvD (FRZ06_08095).
5) 3-Methyl-2-oxobutanoic acid <=> L-Valine. Reaction R01214.
6) New starting compound: 2-Oxobutanoate <=> (S)-2-Aceto-2-hydroxybutanoate. Pyruvate + 2-Oxobutanoate <=> (S)-2-Aceto-2-hydroxybutanoate + CO2 (R08648, EC 2.2.1.6). Catalysed by acetolactate synthase I/III small subunit: ilvN.
7) (S)-2-Aceto-2-hydroxybutanoate <=> (R)-3-Hydroxy-3-methyl-2-oxopentanoate (R05069, EC 1.1.1.86). Catalysed by ketol-acid reductoisomerase: ilvC.
8) (R)-3-Hydroxy-3-methyl-2-oxopentanoate <=> (R)-2,3-Dihydroxy-3-methylpentanoate. (R)-2,3-Dihydroxy-3-methylpentanoate + NADP+ <=> (R)-3-Hydroxy-3-methyl-2-oxopentanoate + NADPH + H+ (R05068, EC 1.1.1.86). Catalysed by ketol-acid reductoisomerase: ilvC.
9) (R)-2,3-Dihydroxy-3-methylpentanoate <=> (S)-3-Methyl-2-oxopentanoic acid. (R)-2,3-Dihydroxy-3-methylpentanoate <=> (S)-3-Methyl-2-oxopentanoic acid + H2O (R05070, EC 4.2.1.9). Catalysed by dihydroxy-acid dehydratase: ilvD.
10) (S)-3-Methyl-2-oxopentanoic acid <=> L-Isoleucine. Reaction R02199.

## Tryptophan biosynthesis, chorismate => tryptophan (module M00023, complete in this genome)
1) Chorismate <=> Anthranilate. Chorismate + Ammonia <=> Anthranilate + Pyruvate + H2O (R00985, EC 4.1.3.27). Catalysed by anthranilate synthase component I: trpE (FRZ06_06840). Alternatively: Chorismate + L-Glutamine <=> Anthranilate + Pyruvate + L-Glutamate (R00986, EC 4.1.3.27). Catalysed by anthranilate synthase component I: trpE.
2) Anthranilate <=> N-(5-Phospho-D-ribosyl)anthranilate. Reaction R01073.
3) N-(5-Phospho-D-ribosyl)anthranilate <=> 1-(2-Carboxyphenylamino)-1-deoxy-D-ribulose 5-phosphate. Reaction R03509.
4) 1-(2-Carboxyphenylamino)-1-deoxy-D-ribulose 5-phosphate <=> Indoleglycerol phosphate. 1-(2-Carboxyphenylamino)-1-deoxy-D-ribulose 5-phosphate <=> Indoleglycerol phosphate + CO2 + H2O (R03508, EC 4.1.1.48). Catalysed by indole-3-glycerol phosphate synthase: trpC (FRZ06_06825).
5) Indoleglycerol phosphate <=> L-Tryptophan. Reaction R02722.

## Leucine biosynthesis, 2-oxoisovalerate => 2-oxoisocaproate (module M00432, complete in this genome)
1) 3-Methyl-2-oxobutanoic acid + Acetyl-CoA <=> alpha-Isopropylmalate. Reaction R01213.
2) alpha-Isopropylmalate <=> (2R,3S)-3-Isopropylmalate. alpha-Isopropylmalate <=> 2-Isopropylmaleate + H2O (R03968, EC 4.2.1.33). Catalysed by 3-isopropylmalate/(R)-2-methylmalate dehydratase large subunit: leuC (FRZ06_15540); 3-isopropylmalate/(R)-2-methylmalate dehydratase small subunit: leuD (FRZ06_15535). Then: (2R,3S)-3-Isopropylmalate <=> 2-Isopropylmaleate + H2O (R04001, EC 4.2.1.33). Catalysed by 3-isopropylmalate/(R)-2-methylmalate dehydratase large subunit: leuC; 3-isopropylmalate/(R)-2-methylmalate dehydratase small subunit: leuD.
3) (2R,3S)-3-Isopropylmalate => 4-Methyl-2-oxopentanoate. (2R,3S)-3-Isopropylmalate + NAD+ <=> (2S)-2-Isopropyl-3-oxosuccinate + NADH + H+ (R04426, EC 1.1.1.85). Catalysed by 3-isopropylmalate dehydrogenase: leuB (FRZ06_15530). Then: 4-Methyl-2-oxopentanoate + CO2 <=> (2S)-2-Isopropyl-3-oxosuccinate (R01652). Non-enzymatic.

## Histidine biosynthesis, PRPP => histidine (module M00026, partly present)
1) 5-Phospho-alpha-D-ribose 1-diphosphate <=> 1-(5-Phospho-D-ribosyl)-ATP. 1-(5-Phospho-D-ribosyl)-ATP + Diphosphate <=> ATP + 5-Phospho-alpha-D-ribose 1-diphosphate (R01071, EC 2.4.2.17). Catalysed by ATP phosphoribosyltransferase regulatory subunit: hisZ (FRZ06_19270).
2) 1-(5-Phospho-D-ribosyl)-ATP <=> Phosphoribosyl-AMP. Reaction R04035.
3) Phosphoribosyl-AMP <=> 5-(5-Phospho-D-ribosylaminoformimino)-1-(5-phosphoribosyl)-imidazole-4-carboxamide. Reaction R04037.
4) 5-(5-Phospho-D-ribosylaminoformimino)-1-(5-phosphoribosyl)-imidazole-4-carboxamide <=> N-(5'-Phospho-D-1'-ribulosylformimino)-5-amino-1-(5''-phospho-D-ribosyl)-4-imidazolecarboxamide (R04640, EC 5.3.1.16). Catalysed by phosphoribosylformimino-5-aminoimidazole carboxamide ribotide isomerase: hisA (FRZ06_19295).
5) N-(5'-Phospho-D-1'-ribulosylformimino)-5-amino-1-(5''-phospho-D-ribosyl)-4-imidazolecarboxamide <=> D-erythro-1-(Imidazol-4-yl)glycerol 3-phosphate. N-(5'-Phospho-D-1'-ribulosylformimino)-5-amino-1-(5''-phospho-D-ribosyl)-4-imidazolecarboxamide + L-Glutamine <=> D-erythro-1-(Imidazol-4-yl)glycerol 3-phosphate + 1-(5'-Phosphoribosyl)-5-amino-4-imidazolecarboxamide + L-Glutamate (R04558, EC 4.3.2.10). Catalysed by imidazole glycerol-phosphate synthase subunit HisF: hisF (FRZ06_19300); imidazole glycerol-phosphate synthase subunit HisH: hisH (FRZ06_19290).
6) D-erythro-1-(Imidazol-4-yl)glycerol 3-phosphate <=> 3-(Imidazol-4-yl)-2-oxopropyl phosphate. Reaction R03457.
7) 3-(Imidazol-4-yl)-2-oxopropyl phosphate <=> L-Histidinol phosphate. L-Histidinol phosphate + 2-Oxoglutarate <=> 3-(Imidazol-4-yl)-2-oxopropyl phosphate + L-Glutamate (R03243, EC 2.6.1.9). Catalysed by histidinol-phosphate aminotransferase: hisC (FRZ06_19280).
8) L-Histidinol phosphate <=> L-Histidinol. L-Histidinol phosphate + H2O <=> L-Histidinol + Orthophosphate (R03013, EC 3.1.3.15). Catalysed by histidinol-phosphatase (PHP family): FRZ06_04415.
9) L-Histidinol <=> L-Histidinal. L-Histidinol + NAD+ <=> L-Histidinal + NADH + H+ (R03012, EC 1.1.1.23). Catalysed by histidinol dehydrogenase: hisD (FRZ06_19275).
10) L-Histidinal <=> L-Histidine. L-Histidinal + H2O + NAD+ <=> L-Histidine + NADH + H+ (R01163, EC 1.1.1.23). Catalysed by histidinol dehydrogenase: hisD.

## Shikimate pathway, phosphoenolpyruvate + erythrose-4P => chorismate (module M00022, partly present)
1) Phosphoenolpyruvate + D-Erythrose 4-phosphate <=> 2-Dehydro-3-deoxy-D-arabino-heptonate 7-phosphate. Phosphoenolpyruvate + D-Erythrose 4-phosphate + H2O <=> 2-Dehydro-3-deoxy-D-arabino-heptonate 7-phosphate + Orthophosphate (R01826, EC 2.5.1.54). Catalysed by 3-deoxy-7-phosphoheptulonate synthase: aroF (FRZ06_04030), aroF (FRZ06_06805), aroF (FRZ06_12175).
2) 2-Dehydro-3-deoxy-D-arabino-heptonate 7-phosphate <=> 3-Dehydroquinate. 2-Dehydro-3-deoxy-D-arabino-heptonate 7-phosphate <=> 3-Dehydroquinate + Orthophosphate (R03083, EC 4.2.3.4). Catalysed by 3-dehydroquinate synthase: aroB (FRZ06_04035), aroB (FRZ06_07060).
3) 3-Dehydroquinate <=> 3-Dehydroshikimate. 3-Dehydroquinate <=> 3-Dehydroshikimate + H2O (R03084, EC 4.2.1.10). Catalysed by 3-dehydroquinate dehydratase II: aroQ (FRZ06_16305).
4) 3-Dehydroshikimate <=> Shikimate. Reaction R02413.
5) Shikimate <=> Shikimate 3-phosphate. Reaction R02412.
6) Shikimate 3-phosphate <=> 5-O-(1-Carboxyvinyl)-3-phosphoshikimate. Phosphoenolpyruvate + Shikimate 3-phosphate <=> Orthophosphate + 5-O-(1-Carboxyvinyl)-3-phosphoshikimate (R03460, EC 2.5.1.19). Catalysed by 3-phosphoshikimate 1-carboxyvinyltransferase: aroA (FRZ06_04050).
7) 5-O-(1-Carboxyvinyl)-3-phosphoshikimate <=> Chorismate. 5-O-(1-Carboxyvinyl)-3-phosphoshikimate <=> Chorismate + Orthophosphate (R01714, EC 4.2.3.5). Catalysed by chorismate synthase: aroC (FRZ06_04040).

## Siroheme biosynthesis, glutamyl-tRNA => siroheme (module M00846, partly present)
1) L-Glutamyl-tRNA(Glu) <=> (S)-4-Amino-5-oxopentanoate. L-Glutamyl-tRNA(Glu) + NADPH + H+ <=> (S)-4-Amino-5-oxopentanoate + tRNA(Glu) + NADP+ (R04109, EC 1.2.1.70). Catalysed by glutamyl-tRNA reductase: hemA (FRZ06_09630).
2) (S)-4-Amino-5-oxopentanoate <=> 5-Aminolevulinate. Reaction R02272.
3) 5-Aminolevulinate <=> Porphobilinogen. 2 5-Aminolevulinate <=> Porphobilinogen + 2 H2O (R00036, EC 4.2.1.24). Catalysed by porphobilinogen synthase: hemB (FRZ06_09575).
4) Porphobilinogen <=> Hydroxymethylbilane. 4 Porphobilinogen + H2O <=> Hydroxymethylbilane + 4 Ammonia (R00084, EC 2.5.1.61). Catalysed by hydroxymethylbilane synthase: hemC (FRZ06_09615).
5) Hydroxymethylbilane <=> Uroporphyrinogen III. Hydroxymethylbilane <=> Uroporphyrinogen III + H2O (R03165, EC 4.2.1.75). Catalysed by uroporphyrinogen III methyltransferase / synthase: cobA (FRZ06_09610).
6) Uroporphyrinogen III <=> Precorrin 2. 2 S-Adenosyl-L-methionine + Uroporphyrinogen III <=> 2 S-Adenosyl-L-homocysteine + Precorrin 2 (R03194, EC 2.1.1.107). Catalysed by uroporphyrinogen III methyltransferase / synthase: cobA.
7) Precorrin 2 <=> Sirohydrochlorin. Reaction R03947.
8) Sirohydrochlorin <=> Siroheme. Reaction R02864.

## C10-C20 isoprenoid biosynthesis, bacteria (module M00364, partly present)
1) Dimethylallyl diphosphate + Isopentenyl diphosphate <=> Geranyl diphosphate. Dimethylallyl diphosphate + Isopentenyl diphosphate <=> Diphosphate + Geranyl diphosphate (R01658, EC 2.5.1.1). Catalysed by geranylgeranyl diphosphate synthase, type II: FRZ06_04990.
2) Geranyl diphosphate + Isopentenyl diphosphate <=> trans,trans-Farnesyl diphosphate. Geranyl diphosphate + Isopentenyl diphosphate <=> Diphosphate + trans,trans-Farnesyl diphosphate (R02003, EC 2.5.1.10). Catalysed by geranylgeranyl diphosphate synthase, type II: FRZ06_04990.
3) trans,trans-Farnesyl diphosphate + Isopentenyl diphosphate <=> Geranylgeranyl diphosphate. trans,trans-Farnesyl diphosphate + Isopentenyl diphosphate <=> Diphosphate + Geranylgeranyl diphosphate (R02061, EC 2.5.1.29). Catalysed by geranylgeranyl diphosphate synthase, type II: FRZ06_04990.

## Trehalose biosynthesis, D-glucose-1P => trehalose (module M00565, partly present)
1) D-Glucose 1-phosphate <=> ADP-glucose. ATP + D-Glucose 1-phosphate <=> Diphosphate + ADP-glucose (R00948, EC 2.7.7.27). Catalysed by glucose-1-phosphate adenylyltransferase: glgD (FRZ06_05340), FRZ06_05345.
2) ADP-glucose <=> Amylose. ADP-glucose + Amylose <=> ADP + Amylose (R02421, EC 2.4.1.21). Catalysed by starch synthase: glgA (FRZ06_05335).
3) Amylose <=> Starch (R02110, EC 2.4.1.18). Catalysed by 1,4-alpha-glucan branching enzyme: glgB (FRZ06_05350).
4) Starch <=> Maltodextrin. Reaction R11261.
5) Maltodextrin <=> 1-alpha-D-[(1->4)-alpha-D-Glucosyl](n-1)-alpha-D-glucopyranoside. Reaction R01824.
6) 1-alpha-D-[(1->4)-alpha-D-Glucosyl](n-1)-alpha-D-glucopyranoside <=> alpha,alpha-Trehalose. Reaction R11256.

## Further reactions
Acetyl-CoA <=> Acetoacetyl-CoA. 2 Acetyl-CoA <=> CoA + Acetoacetyl-CoA (R00238, EC 2.3.1.9). Catalysed by acetyl-CoA C-acetyltransferase: FRZ06_12880.
Hydrogen peroxide <=> Oxygen. 2 Hydrogen peroxide <=> Oxygen + 2 H2O (R00009, EC 1.11.1.6). Catalysed by catalase: FRZ06_04085.
Glycine <=> Ammonia. Glycine + Tetrahydrofolate + NAD+ <=> 5,10-Methylenetetrahydrofolate + Ammonia + CO2 + NADH + H+ (R01221, EC 1.4.1.27). Catalysed by dihydrolipoyl dehydrogenase: lpdA (FRZ06_01825), lpdA (FRZ06_05670), lpdA (FRZ06_13440), lpdA (FRZ06_19655).
2,5-Diamino-6-(5-phospho-D-ribosylamino)pyrimidin-4(3H)-one <=> 5-Amino-6-(5'-phosphoribosylamino)uracil. 2,5-Diamino-6-(5-phospho-D-ribosylamino)pyrimidin-4(3H)-one + H2O <=> 5-Amino-6-(5'-phosphoribosylamino)uracil + Ammonia (R03459, EC 3.5.4.26). Catalysed by diaminohydroxyphosphoribosylaminopyrimidine deaminase / 5-amino-6-(5-phosphoribosylamino)uracil reductase: ribD (FRZ06_19180).
5-Amino-6-(5'-phosphoribosylamino)uracil <=> 5-Amino-6-(5'-phospho-D-ribitylamino)uracil. 5-Amino-6-(5'-phospho-D-ribitylamino)uracil + NADP+ <=> 5-Amino-6-(5'-phosphoribosylamino)uracil + NADPH + H+ (R03458, EC 1.1.1.193). Catalysed by diaminohydroxyphosphoribosylaminopyrimidine deaminase / 5-amino-6-(5-phosphoribosylamino)uracil reductase: ribD.
3,4-Dihydroxy-L-phenylalanine <=> 4,5-seco-Dopa. 3,4-Dihydroxy-L-phenylalanine + Oxygen <=> 4,5-seco-Dopa (R08836, EC 1.13.11.-). Catalysed by 4,5-DOPA dioxygenase extradiol: ygiD (FRZ06_15515).
D-Glyceraldehyde 3-phosphate + Pyruvate <=> 1-Deoxy-D-xylulose 5-phosphate. Pyruvate + D-Glyceraldehyde 3-phosphate <=> 1-Deoxy-D-xylulose 5-phosphate + CO2 (R05636, EC 2.2.1.7). Catalysed by 1-deoxy-D-xylulose-5-phosphate synthase: dxs (FRZ06_04995).
2-C-Methyl-D-erythritol 2,4-cyclodiphosphate <=> 1-Hydroxy-2-methyl-2-butenyl 4-diphosphate. 2-C-Methyl-D-erythritol 2,4-cyclodiphosphate + 2 Reduced ferredoxin <=> 1-Hydroxy-2-methyl-2-butenyl 4-diphosphate + H2O + 2 Oxidized ferredoxin (R08689, EC 1.17.7.1). Catalysed by (E)-4-hydroxy-3-methylbut-2-enyl-diphosphate synthase: ispG (FRZ06_03965).
2-C-Methyl-D-erythritol 2,4-cyclodiphosphate <=> 1-Hydroxy-2-methyl-2-butenyl 4-diphosphate. 1-Hydroxy-2-methyl-2-butenyl 4-diphosphate + H2O + Oxidized flavodoxin <=> 2-C-Methyl-D-erythritol 2,4-cyclodiphosphate + Reduced flavodoxin (R10859, EC 1.17.7.3). Catalysed by (E)-4-hydroxy-3-methylbut-2-enyl-diphosphate synthase: ispG.
LL-2,6-Diaminoheptanedioate <=> meso-2,6-Diaminoheptanedioate (R02735, EC 5.1.1.7). Catalysed by diaminopimelate epimerase: FRZ06_07965.
meso-2,6-Diaminoheptanedioate <=> L-Lysine. meso-2,6-Diaminoheptanedioate <=> L-Lysine + CO2 (R00451, EC 4.1.1.20). Catalysed by diaminopimelate decarboxylase: lysA (FRZ06_07975), lysA (FRZ06_10765).
Acetyl-CoA + Oxaloacetate <=> Citrate. Citrate + CoA <=> Acetyl-CoA + H2O + Oxaloacetate (R00351, EC 2.3.3.5). Catalysed by 2-methylcitrate synthase: FRZ06_19225.
L-Glutamine <=> Carbamoyl phosphate. 2 ATP + L-Glutamine + HCO3- + H2O <=> 2 ADP + Orthophosphate + L-Glutamate + Carbamoyl phosphate (R00575, EC 6.3.5.5). Catalysed by carbamoyl-phosphate synthase small subunit: carA (FRZ06_20350).
Carbamoyl phosphate <=> L-Citrulline. Carbamoyl phosphate + L-Ornithine <=> Orthophosphate + L-Citrulline (R01398, EC 2.1.3.3). Catalysed by ornithine carbamoyltransferase: argF (FRZ06_20375), argF (FRZ06_20390).
N-(L-Arginino)succinate <=> L-Arginine. N-(L-Arginino)succinate <=> Fumarate + L-Arginine (R01086, EC 4.3.2.1). Catalysed by argininosuccinate lyase: argH (FRZ06_20935).
3-Methyl-2-oxobutanoic acid <=> 2-Dehydropantoate. 5,10-Methylenetetrahydrofolate + 3-Methyl-2-oxobutanoic acid + H2O <=> Tetrahydrofolate + 2-Dehydropantoate (R01226, EC 2.1.2.11). Catalysed by 3-methyl-2-oxobutanoate hydroxymethyltransferase: panB (FRZ06_04320).
L-Aspartate 4-semialdehyde <=> L-Homoserine. L-Homoserine + NAD+ <=> L-Aspartate 4-semialdehyde + NADH + H+ (R01773, EC 1.1.1.3). Catalysed by homoserine dehydrogenase: FRZ06_03215.
L-Aspartate 4-semialdehyde <=> L-Homoserine. L-Homoserine + NADP+ <=> L-Aspartate 4-semialdehyde + NADPH + H+ (R01775, EC 1.1.1.3). Catalysed by homoserine dehydrogenase: FRZ06_03215.
dTDP-4-oxo-6-deoxy-D-glucose <=> dTDP-4-dehydro-beta-L-rhamnose (R06514, EC 5.1.3.13). Catalysed by dTDP-4-dehydrorhamnose 3,5-epimerase: rfbC (FRZ06_17840).
Phenylpyruvate <=> L-Phenylalanine. L-Phenylalanine + 2-Oxoglutarate <=> Phenylpyruvate + L-Glutamate (R00694, EC 2.6.1.9). Catalysed by histidinol-phosphate aminotransferase: hisC.
trans,trans-Farnesyl diphosphate <=> di-trans,poly-cis-Undecaprenyl diphosphate. trans,trans-Farnesyl diphosphate + 8 Isopentenyl diphosphate <=> di-trans,poly-cis-Undecaprenyl diphosphate + 8 Diphosphate (R06447, EC 2.5.1.31). Catalysed by undecaprenyl diphosphate synthase: FRZ06_07860.
Oxaloacetate <=> Phosphoenolpyruvate. ATP + Oxaloacetate <=> ADP + Phosphoenolpyruvate + CO2 (R00341, EC 4.1.1.49). Catalysed by phosphoenolpyruvate carboxykinase (ATP): FRZ06_15615.
Phosphoenolpyruvate + Glycerone <=> Pyruvate + Glycerone phosphate (R01012, EC 2.7.1.121). Catalysed by phosphoenolpyruvate---glycerone phosphotransferase subunit DhaK: FRZ06_05405.
Pyruvate <=> Phosphoenolpyruvate. ATP + Pyruvate <=> ADP + Phosphoenolpyruvate (R00200, EC 2.7.1.40). Catalysed by pyruvate kinase: pyk (FRZ06_02420).
Pyruvate <=> Acetyl-CoA. Pyruvate + CoA + NAD+ <=> Acetyl-CoA + CO2 + NADH + H+ (R00209, EC 1.2.1.104). Catalysed by dihydrolipoyl dehydrogenase: lpdA; pyruvate dehydrogenase E2 component (dihydrolipoyllysine-residue acetyltransferase): FRZ06_01820, FRZ06_19650.
Pyruvate <=> Acetyl-CoA. 2 Reduced ferredoxin + Acetyl-CoA + CO2 + 2 H+ <=> 2 Oxidized ferredoxin + Pyruvate + CoA (R01196, EC 1.2.7.1). Catalysed by pyruvate ferredoxin oxidoreductase alpha subunit: porA (FRZ06_12185); pyruvate ferredoxin oxidoreductase beta subunit: FRZ06_12180; pyruvate-ferredoxin/flavodoxin oxidoreductase: nifJ (FRZ06_00200), nifJ (FRZ06_16765), nifJ (FRZ06_20410).
Dopamine <=> 3,4-Dihydroxyphenylacetaldehyde. Dopamine + H2O + Oxygen <=> 3,4-Dihydroxyphenylacetaldehyde + Ammonia + Hydrogen peroxide (R04300, EC 1.4.3.4). Catalysed by monoamine oxidase: FRZ06_12220.
L-Tyrosine <=> 3-(4-Hydroxyphenyl)pyruvate. L-Tyrosine + 2-Oxoglutarate <=> 3-(4-Hydroxyphenyl)pyruvate + L-Glutamate (R00734, EC 2.6.1.9). Catalysed by histidinol-phosphate aminotransferase: hisC.
Dimethylallyl diphosphate <=> tRNA containing 6-isopentenyladenosine. Dimethylallyl diphosphate + tRNA adenine <=> Diphosphate + tRNA containing 6-isopentenyladenosine (R01122, EC 2.5.1.75). Catalysed by tRNA dimethylallyltransferase: miaA (FRZ06_05015).
2-Oxoglutarate <=> Succinyl-CoA. 2-Oxoglutarate + CoA + NAD+ <=> Succinyl-CoA + CO2 + NADH + H+ (R08549, EC 1.2.1.105). Catalysed by dihydrolipoyl dehydrogenase: lpdA.
L-Glutamate <=> L-Glutamyl 5-phosphate. ATP + L-Glutamate <=> ADP + L-Glutamyl 5-phosphate (R00239, EC 2.7.2.11). Catalysed by glutamate 5-kinase: proB (FRZ06_08775).
N-Acetyl-L-glutamate <=> N-Acetyl-L-glutamate 5-phosphate. ATP + N-Acetyl-L-glutamate <=> ADP + N-Acetyl-L-glutamate 5-phosphate (R02649, EC 2.7.2.8). Catalysed by acetylglutamate kinase: argB (FRZ06_20340).
L-Serine <=> Pyruvate. L-Serine <=> Pyruvate + Ammonia (R00220, EC 4.3.1.17). Catalysed by L-serine dehydratase: sdaAA (FRZ06_13560), sdaAB (FRZ06_13565).
O-Phospho-L-serine <=> 3-Phosphonooxypyruvate. O-Phospho-L-serine + 2-Oxoglutarate <=> 3-Phosphonooxypyruvate + L-Glutamate (R04173, EC 2.6.1.52). Catalysed by phosphoserine aminotransferase: serC (FRZ06_12070).
2-(2'-Methylthio)ethylmalic acid <=> 3-(2'-Methylthio)ethylmalic acid (R08620, EC 4.2.1.170). Catalysed by 3-isopropylmalate/(R)-2-methylmalate dehydratase large subunit: leuC.
Ammonia <=> L-Glutamine. L-Glutamine + H2O <=> L-Glutamate + Ammonia (R00256, EC 6.3.5.5). Catalysed by carbamoyl-phosphate synthase small subunit: carA.
L-Proline <=> (S)-1-Pyrroline-5-carboxylate. L-Proline + NAD+ <=> (S)-1-Pyrroline-5-carboxylate + NADH + H+ (R01248, EC 1.5.1.2). Catalysed by pyrroline-5-carboxylate reductase: proC (FRZ06_08770).
L-Proline <=> (S)-1-Pyrroline-5-carboxylate. L-Proline + NADP+ <=> (S)-1-Pyrroline-5-carboxylate + NADPH + H+ (R01251, EC 1.5.1.2). Catalysed by pyrroline-5-carboxylate reductase: proC.
ATP + Glycerol <=> ADP + sn-Glycerol 3-phosphate (R00847, EC 2.7.1.30). Catalysed by glycerol kinase: glpK (FRZ06_06200).
CDP-diacylglycerol <=> Phosphatidylserine. CDP-diacylglycerol + L-Serine <=> CMP + Phosphatidylserine (R01800, EC 2.7.8.8). Catalysed by CDP-diacylglycerol---serine O-phosphatidyltransferase: pssA (FRZ06_05835).
N-Acetyl-L-glutamate 5-semialdehyde <=> N-Acetyl-L-glutamate 5-phosphate. N-Acetyl-L-glutamate 5-semialdehyde + Orthophosphate + NADP+ <=> N-Acetyl-L-glutamate 5-phosphate + NADPH + H+ (R03443, EC 1.2.1.38). Catalysed by N-acetyl-gamma-glutamyl-phosphate reductase: argC (FRZ06_20330).
L-Ornithine <=> Putrescine. L-Ornithine <=> Putrescine + CO2 (R00670, EC 4.1.1.17). Catalysed by ornithine decarboxylase: speC (FRZ06_01195).
S-Adenosylmethioninamine + Putrescine <=> Spermidine. S-Adenosylmethioninamine + Putrescine <=> 5'-Methylthioadenosine + Spermidine (R01920, EC 2.5.1.16). Catalysed by spermidine synthase: speE (FRZ06_19450), speE (FRZ06_20870).
sn-Glycerol 3-phosphate <=> Glycerone phosphate. sn-Glycerol 3-phosphate + NAD+ <=> Glycerone phosphate + NADH + H+ (R00842, EC 1.1.1.94). Catalysed by glycerol-3-phosphate dehydrogenase (NAD(P)+): FRZ06_08585.
sn-Glycerol 3-phosphate <=> Glycerone phosphate. sn-Glycerol 3-phosphate + NADP+ <=> Glycerone phosphate + NADPH + H+ (R00844, EC 1.1.1.94). Catalysed by glycerol-3-phosphate dehydrogenase (NAD(P)+): FRZ06_08585.
sn-Glycerol 3-phosphate <=> 1-Acyl-sn-glycerol 3-phosphate. Acyl phosphate + sn-Glycerol 3-phosphate <=> 1-Acyl-sn-glycerol 3-phosphate + Orthophosphate (R12241, EC 2.3.1.275). Catalysed by acyl phosphate:glycerol-3-phosphate acyltransferase: plsY (FRZ06_08590).
D-Fructose 6-phosphate <=> D-Fructose 1,6-bisphosphate. ATP + D-Fructose 6-phosphate <=> ADP + D-Fructose 1,6-bisphosphate (R00756, EC 2.7.1.11). Catalysed by 6-phosphofructokinase 1: pfkA (FRZ06_02415).
D-Glyceraldehyde 3-phosphate <=> 3-Phospho-D-glyceroyl phosphate. D-Glyceraldehyde 3-phosphate + Orthophosphate + NAD+ <=> 3-Phospho-D-glyceroyl phosphate + NADH + H+ (R01061, EC 1.2.1.12, 1.2.1.59). Catalysed by glyceraldehyde 3-phosphate dehydrogenase (phosphorylating): gap (FRZ06_04545); glyceraldehyde-3-phosphate dehydrogenase (NAD(P)+) (phosphorylating): gap (FRZ06_03230).
D-Glyceraldehyde 3-phosphate <=> 3-Phospho-D-glyceroyl phosphate. D-Glyceraldehyde 3-phosphate + Orthophosphate + NADP+ <=> 3-Phospho-D-glyceroyl phosphate + NADPH + H+ (R01063, EC 1.2.1.59). Catalysed by glyceraldehyde-3-phosphate dehydrogenase (NAD(P)+) (phosphorylating): gap.
D-Glyceraldehyde 3-phosphate + D-Fructose 6-phosphate <=> D-Erythrose 4-phosphate + D-Xylulose 5-phosphate. D-Fructose 6-phosphate + D-Glyceraldehyde 3-phosphate <=> D-Erythrose 4-phosphate + D-Xylulose 5-phosphate (R01067, EC 2.2.1.1). Catalysed by transketolase: FRZ06_08045.
D-Glyceraldehyde 3-phosphate + Sedoheptulose 7-phosphate <=> D-Xylulose 5-phosphate + D-Ribose 5-phosphate. Sedoheptulose 7-phosphate + D-Glyceraldehyde 3-phosphate <=> D-Ribose 5-phosphate + D-Xylulose 5-phosphate (R01641, EC 2.2.1.1). Catalysed by transketolase: FRZ06_08045.
D-Ribose 5-phosphate <=> D-Ribulose 5-phosphate (R01056, EC 5.3.1.6). Catalysed by ribose 5-phosphate isomerase B: rpiB (FRZ06_03590), rpiB (FRZ06_05410), rpiB (FRZ06_17965).
D-Glyceraldehyde 3-phosphate + Sedoheptulose 7-phosphate <=> D-Erythrose 4-phosphate + D-Fructose 6-phosphate. Sedoheptulose 7-phosphate + D-Glyceraldehyde 3-phosphate <=> D-Erythrose 4-phosphate + D-Fructose 6-phosphate (R08575, EC 2.2.1.2). Catalysed by transaldolase: FRZ06_19890.
2-Oxoadipate <=> Glutaryl-CoA. 2-Oxoadipate + CoA + NAD+ <=> Glutaryl-CoA + CO2 + NADH + H+ (R01933, EC 1.2.1.-). Catalysed by dihydrolipoyl dehydrogenase: lpdA.
S-Adenosyl-L-methionine <=> S-Adenosylmethioninamine. S-Adenosyl-L-methionine + H+ <=> S-Adenosylmethioninamine + CO2 (R00178, EC 4.1.1.50). Catalysed by S-adenosylmethionine decarboxylase: speD (FRZ06_20865).
2,3,4,5-Tetrahydrodipicolinate <=> N-Acetyl-L-2-amino-6-oxopimelate. 2,3,4,5-Tetrahydrodipicolinate + Acetyl-CoA + H2O <=> N-Acetyl-L-2-amino-6-oxopimelate + CoA (R04364, EC 2.3.1.89). Catalysed by tetrahydrodipicolinate N-acetyltransferase: dapD (FRZ06_07950).
L-Arginine <=> Urea + L-Ornithine. L-Arginine + H2O <=> L-Ornithine + Urea (R00551, EC 3.5.3.1). Catalysed by arginase: rocF (FRZ06_12160).
L-Arginine <=> L-Citrulline. L-Arginine + H2O <=> L-Citrulline + Ammonia (R00552, EC 3.5.3.6). Catalysed by arginine deiminase: arcA (FRZ06_20395).
(S)-Malate <=> Fumarate. (S)-Malate <=> Fumarate + H2O (R01082, EC 4.2.1.2). Catalysed by fumarate hydratase, class II: fumC (FRZ06_15140).
alpha-D-Glucose 6-phosphate <=> beta-D-Glucose 6-phosphate (R02739, EC 5.3.1.9). Catalysed by glucose-6-phosphate isomerase: FRZ06_17915.
6-Phospho-D-gluconate <=> D-Ribulose 5-phosphate. 6-Phospho-D-gluconate + NADP+ <=> D-Ribulose 5-phosphate + CO2 + NADPH + H+ (R01528, EC 1.1.1.44). Catalysed by 6-phosphogluconate dehydrogenase: gndA (FRZ06_16745).
6-Phospho-D-gluconate <=> D-Ribulose 5-phosphate. 6-Phospho-D-gluconate + NAD+ <=> D-Ribulose 5-phosphate + CO2 + NADH + H+ (R10221, EC 1.1.1.343). Catalysed by 6-phosphogluconate dehydrogenase: gndA.
alpha-D-Glucose 6-phosphate <=> beta-D-Fructose 6-phosphate (R02740, EC 5.3.1.9). Catalysed by glucose-6-phosphate isomerase: FRZ06_17915.
alpha-D-Glucose 6-phosphate <=> D-Fructose 6-phosphate (R13199, EC 5.3.1.9). Catalysed by glucose-6-phosphate isomerase: FRZ06_17915.
D-Glucose 6-phosphate <=> D-Glucose. ATP + D-Glucose <=> ADP + D-Glucose 6-phosphate (R00299, EC 2.7.1.2). Catalysed by glucokinase: FRZ06_16005, FRZ06_16700.
D-Glucose 6-phosphate <=> D-Fructose 6-phosphate (R00771, EC 5.3.1.9). Catalysed by glucose-6-phosphate isomerase: FRZ06_17915.
myo-Inositol <=> 2,4,6/3,5-Pentahydroxycyclohexanone. myo-Inositol + NAD+ <=> 2,4,6/3,5-Pentahydroxycyclohexanone + NADH + H+ (R01183, EC 1.1.1.18). Catalysed by myo-inositol 2-dehydrogenase / D-chiro-inositol 1-dehydrogenase: iolG (FRZ06_19815), FRZ06_19850.
Starch <=> D-Glucose 1-phosphate. Starch + Orthophosphate <=> Amylose + D-Glucose 1-phosphate (R02111, EC 2.4.1.1). Catalysed by 4-alpha-glucanotransferase: malQ (FRZ06_12030).
L-Homoserine <=> O-Succinyl-L-homoserine. Succinyl-CoA + L-Homoserine <=> CoA + O-Succinyl-L-homoserine (R01777, EC 2.3.1.46). Catalysed by homoserine O-succinyltransferase/O-acetyltransferase: metA (FRZ06_05880).
O-Succinyl-L-homoserine <=> Succinate + L-Cystathionine. O-Succinyl-L-homoserine + L-Cysteine <=> L-Cystathionine + Succinate (R03260, EC 2.5.1.48). Catalysed by cystathionine gamma-synthase: FRZ06_06035.
Aminofructose 6-phosphate <=> Iminoerythrose 4-phosphate. Aminofructose 6-phosphate + D-Ribose 5-phosphate <=> Iminoerythrose 4-phosphate + Sedoheptulose 7-phosphate (R06590, EC 2.2.1.1). Catalysed by transketolase: FRZ06_08045.
IMP <=> 1-(5'-Phosphoribosyl)-5-formamido-4-imidazolecarboxamide. IMP + H2O <=> 1-(5'-Phosphoribosyl)-5-formamido-4-imidazolecarboxamide (R01127, EC 3.5.4.10). Catalysed by phosphoribosylaminoimidazolecarboxamide formyltransferase / IMP cyclohydrolase: purH (FRZ06_14905).
Xanthosine 5'-phosphate <=> Xanthine. Xanthosine 5'-phosphate + Diphosphate <=> Xanthine + 5-Phospho-alpha-D-ribose 1-diphosphate (R02142, EC 2.4.2.8). Catalysed by hypoxanthine phosphoribosyltransferase: hpt (FRZ06_09760).
Xanthosine 5'-phosphate <=> Xanthosine. Xanthosine 5'-phosphate + H2O <=> Xanthosine + Orthophosphate (R02719, EC 3.1.3.5). Catalysed by 5'/3'-nucleotidase: surE (FRZ06_15205).
Xanthosine <=> Xanthine. Xanthosine + Orthophosphate <=> Xanthine + alpha-D-Ribose 1-phosphate (R02297, EC 2.4.2.1). Catalysed by purine-nucleoside phosphorylase: deoD (FRZ06_06270).
L-Asparagine <=> L-Aspartate. ATP + L-Aspartate + Ammonia <=> AMP + Diphosphate + L-Asparagine (R00483, EC 6.3.1.1). Catalysed by aspartate--ammonia ligase: FRZ06_03495.
L-Asparagine <=> L-Aspartate. L-Asparagine + H2O <=> L-Aspartate + Ammonia (R00485, EC 3.5.1.1). Catalysed by L-asparaginase: ansA (FRZ06_19165).
L-Asparagine <=> L-Aspartate. ATP + L-Aspartate + L-Glutamine + H2O <=> AMP + Diphosphate + L-Asparagine + L-Glutamate (R00578, EC 6.3.5.4). Catalysed by asparagine synthase (glutamine-hydrolysing): asnB (FRZ06_01380).
(S)-Lactate <=> Pyruvate. (S)-Lactate + NAD+ <=> Pyruvate + NADH + H+ (R00703, EC 1.1.1.27). Catalysed by L-lactate dehydrogenase: FRZ06_20810.
Ethanol <=> Acetaldehyde. Ethanol + NAD+ <=> Acetaldehyde + NADH + H+ (R00754, EC 1.1.1.1). Catalysed by S-(hydroxymethyl)glutathione dehydrogenase / alcohol dehydrogenase: FRZ06_16760; acetaldehyde dehydrogenase / alcohol dehydrogenase: adhE (FRZ06_02185), adhE (FRZ06_16665).
Butanoyl-CoA <=> Crotonoyl-CoA. Butanoyl-CoA + FAD <=> FADH2 + Crotonoyl-CoA (R01175, EC 1.3.8.1). Catalysed by butyryl-CoA dehydrogenase: FRZ06_02470, FRZ06_07225, FRZ06_12550.
beta-D-Glucose <=> beta-D-Glucose 6-phosphate. ATP + beta-D-Glucose <=> ADP + beta-D-Glucose 6-phosphate (R01600, EC 2.7.1.2). Catalysed by glucokinase: FRZ06_16005, FRZ06_16700.
Apo-[acyl-carrier protein] <=> Acyl-carrier protein. CoA + Apo-[acyl-carrier protein] <=> Adenosine 3',5'-bisphosphate + Acyl-carrier protein (R01625, EC 2.7.8.7). Catalysed by holo-[acyl-carrier protein] synthase: acpS (FRZ06_18545).
alpha-D-Glucose <=> alpha-D-Glucose 6-phosphate. ATP + alpha-D-Glucose <=> ADP + alpha-D-Glucose 6-phosphate (R01786, EC 2.7.1.2). Catalysed by glucokinase: FRZ06_16005, FRZ06_16700.
(S)-2-Methylbutanoyl-CoA <=> 2-Methylbut-2-enoyl-CoA. (S)-2-Methylbutanoyl-CoA + Acceptor <=> 2-Methylbut-2-enoyl-CoA + Reduced acceptor (R03172, EC 1.3.8.1). Catalysed by butyryl-CoA dehydrogenase: FRZ06_02470, FRZ06_07225, FRZ06_12550.
5-Phosphoribosylamine <=> 5'-Phosphoribosylglycinamide. ATP + 5-Phosphoribosylamine + Glycine <=> ADP + Orthophosphate + 5'-Phosphoribosylglycinamide (R04144, EC 6.3.4.13). Catalysed by phosphoribosylamine---glycine ligase: purD (FRZ06_14900).
5'-Phosphoribosyl-N-formylglycinamide <=> 2-(Formamido)-N1-(5'-phosphoribosyl)acetamidine. ATP + 5'-Phosphoribosyl-N-formylglycinamide + L-Glutamine + H2O <=> ADP + Orthophosphate + 2-(Formamido)-N1-(5'-phosphoribosyl)acetamidine + L-Glutamate (R04463, EC 6.3.5.3). Catalysed by phosphoribosylformylglycinamidine synthase: FRZ06_14935.
5-Carboxyamino-1-(5-phospho-D-ribosyl)imidazole <=> 1-(5-Phospho-D-ribosyl)-5-amino-4-imidazolecarboxylate (R07405, EC 5.4.99.18). Catalysed by 5-(carboxyamino)imidazole ribonucleotide mutase: purE (FRZ06_14930).
1-(5'-Phosphoribosyl)-5-amino-4-imidazolecarboxamide <=> 1-(5'-Phosphoribosyl)-5-formamido-4-imidazolecarboxamide. 10-Formyltetrahydrofolate + 1-(5'-Phosphoribosyl)-5-amino-4-imidazolecarboxamide <=> Tetrahydrofolate + 1-(5'-Phosphoribosyl)-5-formamido-4-imidazolecarboxamide (R04560, EC 2.1.2.3). Catalysed by phosphoribosylaminoimidazolecarboxamide formyltransferase / IMP cyclohydrolase: purH.
Enzyme N6-(dihydrolipoyl)lysine + NAD+ <=> Enzyme N6-(lipoyl)lysine + NADH + H+ (R07618, EC 1.8.1.4). Catalysed by dihydrolipoyl dehydrogenase: lpdA.

## Other genes on the map
plsX (FRZ06_08615): phosphate acyltransferase [K03621; EC 2.3.1.274]
FRZ06_07555: carbon-nitrogen hydrolase [K12251; EC 3.5.1.53]

## Modules complete in this genome
Valine/isoleucine biosynthesis, pyruvate => valine / 2-oxobutanoate => isoleucine (M00019)
Tryptophan biosynthesis, chorismate => tryptophan (M00023)
Leucine biosynthesis, 2-oxoisovalerate => 2-oxoisocaproate (M00432)
